SRR9205537.asm1 (Gibbons-Lab/2021_microbiome_course_data): Glycerophospholipid metabolism
Organism: an organism or community that the file does not name
94 reactions and 12 genes.
The model file names no subsystems; reactions are grouped by the subsystem or pathway that their identifiers have in BiGG, VMH, KEGG or MetaCyc, so a group may be only a fragment of its pathway.

- 2-Acyl-sn-glycero-3-phosphoglycerol (n-C16:1) + Cis-hexadec-9-enoyl-[acyl-carrier protein] (n-C16:1) → Acyl carrier protein + Phosphatidylglycerol (dihexadec-9-enoyl, n-C16:1) in the cytosol. 2 acyl acyl carrier protein glycerophospho glycerol acyltransferase  n C160, encoded by k141_35_33.
- 2-Acyl-sn-glycero-3-phosphoethanolamine (n-C16:1) + Cis-hexadec-9-enoyl-[acyl-carrier protein] (n-C16:1) → Acyl carrier protein + Phosphatidylethanolamine (dihexadec-9enoyl, n-C16:1) in the cytosol. 2 acyl acyl carrier protein glycerophospho glycerol acyltransferase  n C160, encoded by k141_35_33.
- 2-Acyl-sn-glycero-3-phosphoethanolamine (n-C12:0) + ATP + Dodecanoate (n-C12:0) → AMP + Phosphatidylethanolamine (didodecanoyl, n-C12:0) + Diphosphate in the cytosol. 2-acyl-glycerophospho-ethanolamine acyltransferase (n-C12:0), encoded by k141_21_32.
- 2-Acyl-sn-glycero-3-phosphoethanolamine (n-C14:0) + ATP + Tetradecanoate (n-C14:0) → AMP + Phosphatidylethanolamine (ditetradecanoyl, n-C14:0) + Diphosphate in the cytosol. 2-acyl-glycerophospho-ethanolamine acyltransferase (n-C14:0), encoded by k141_21_32.
- 2-Acyl-sn-glycero-3-phosphoethanolamine (n-C16:0) + ATP + Hexadecanoate (n-C16:0) → AMP + Phosphatidylethanolamine (dihexadecanoyl, n-C16:0) + Diphosphate in the cytosol. 2-acyl-glycerophospho-ethanolamine acyltransferase (n-C16:0) (EC 2.3.1.40), encoded by k141_21_32.
- 2-Acyl-sn-glycero-3-phosphoethanolamine (n-C18:0) + ATP + Octadecanoate (n-C18:0) → AMP + Phosphatidylethanolamine (dioctadecanoyl, n-C18:0) + Diphosphate in the cytosol. 2-acyl-glycerophospho-ethanolamine acyltransferase (n-C18:0) (EC 2.3.1.40), encoded by k141_21_32.
- 2-Acyl-sn-glycero-3-phosphoethanolamine (n-C18:1) + ATP + Octadecenoate (n-C18:1) → AMP + Phosphatidylethanolamine (dioctadec-11-enoyl, n-C18:1) + Diphosphate in the cytosol. 2-acyl-glycerophospho-ethanolamine acyltransferase (n-C18:1), encoded by k141_21_32.
- 2-Acyl-sn-glycero-3-phosphoglycerol (n-C12:0) + ATP + Dodecanoate (n-C12:0) → AMP + Phosphatidylglycerol (didodecanoyl, n-C12:0) + Diphosphate in the cytosol. 2-acyl-glycerophospho-glycerol acyltransferase (n-C12:0), encoded by k141_21_32.
- 2-Acyl-sn-glycero-3-phosphoglycerol (n-C14:0) + ATP + Tetradecanoate (n-C14:0) → AMP + Phosphatidylglycerol (ditetradecanoyl, n-C14:0) + Diphosphate in the cytosol. 2-acyl-glycerophospho-glycerol acyltransferase (n-C14:0), encoded by k141_21_32.
- 2-Acyl-sn-glycero-3-phosphoglycerol (n-C16:0) + ATP + Hexadecanoate (n-C16:0) → AMP + Phosphatidylglycerol (dihexadecanoyl, n-C16:0) + Diphosphate in the cytosol. 2-acyl-glycerophospho-glycerol acyltransferase (n-C16:0), encoded by k141_21_32.
- 2 Phosphatidylglycerol (dihexadecanoyl, n-C16:0) ⇌ Cardiolipin (tetrahexadecanoyl, n-C16:0) + Glycerol in the cytosol. Cardiolipin synthase (n-C16:0), encoded by k141_53_115.
- 2-Acyl-sn-glycero-3-phosphoglycerol (n-C18:0) + ATP + Octadecanoate (n-C18:0) → AMP + Phosphatidylglycerol (dioctadecanoyl, n-C18:0) + Diphosphate in the cytosol. 2-acyl-glycerophospho-glycerol acyltransferase (n-C18:0), encoded by k141_21_32.
- 2-Acyl-sn-glycero-3-phosphoglycerol (n-C18:1) + ATP + Octadecenoate (n-C18:1) → AMP + Phosphatidylglycerol (dioctadec-11-enoyl, n-C18:1) + Diphosphate in the cytosol. 2-acyl-glycerophospho-glycerol acyltransferase (n-C18:1), encoded by k141_21_32.
- Dodecanoyl-ACP (n-C12:0ACP) + H+ + Phosphate → Acyl carrier protein + Dodecanoly-phosphate (n-C12:0) in the cytosol. Acyl-(acyl carrier protein):phosphate acyltransferase (C12:0), encoded by k141_37_210 or (k141_14_21 and k141_37_210).
- Dodecanoly-phosphate (n-C12:0) + Glycerol 3-phosphate → 1-dodecanoyl-sn-glycerol 3-phosphate + H+ + Phosphate in the cytosol. Acyl-phosphate:glycerol-3-phosphate acyltransferase (C12:0), encoded by k141_65_73.
- 1-dodecanoyl-sn-glycerol 3-phosphate + Dodecanoyl-ACP (n-C12:0ACP) → Acyl carrier protein + 1,2-didodecanoyl-sn-glycerol 3-phosphate in the cytosol. 1-tetradecanoyl-sn-glycerol 3-phosphate O-acyltransferase (n-C12:0) (EC 2.3.1.51), encoded by k141_49_177.
- CTP + H+ + 1,2-didodecanoyl-sn-glycerol 3-phosphate → CDP-1,2-didodecanoylglycerol + Diphosphate in the cytosol. CDP-diacylglycerol synthetase (n-C12:0) (EC 2.7.7.41), encoded by k141_16_79.
- CDP-1,2-didodecanoylglycerol + Glycerol 3-phosphate → CMP + H+ + Phosphatidylglycerophosphate (didodecanoyl, n-C12:0) in the cytosol. Phosphatidylglycerol synthase (n-C12:0) (EC 2.7.8.5), no gene assigned.
- H+ + Phosphate + Cis-tetradec-7-enoyl-[acyl-carrier protein] (n-C14:1) → Acyl carrier protein + Tetradecanoyl-phosphate (n-C14:1) in the cytosol. Acyl-(acyl carrier protein):phosphate acyltransferase (C14:1), encoded by k141_37_210 or (k141_14_21 and k141_37_210).
- Glycerol 3-phosphate + Tetradecanoyl-phosphate (n-C14:1) → 1-tetradec-7-enoyl-sn-glycerol 3-phosphate + H+ + Phosphate in the cytosol. Acyl-phosphate:glycerol-3-phosphate acyltransferase (C14:1), encoded by k141_65_73.
- 1-tetradec-7-enoyl-sn-glycerol 3-phosphate + Cis-tetradec-7-enoyl-[acyl-carrier protein] (n-C14:1) → Acyl carrier protein + 1,2-ditetradec-7-enoyl-sn-glycerol 3-phosphate in the cytosol. 1-tetradec-7-enoyl-sn-glycerol 3-phosphate O-acyltransferase (n-C14:1) (EC 2.3.1.51), encoded by k141_49_177.
- CTP + H+ + 1,2-ditetradec-7-enoyl-sn-glycerol 3-phosphate → CDP-1,2-ditetradec-7-enoylglycerol + Diphosphate in the cytosol. CDP-diacylglycerol synthetase (n-C14:1) (EC 2.7.7.41), encoded by k141_16_79.
- CDP-1,2-ditetradec-7-enoylglycerol + Glycerol 3-phosphate → CMP + H+ + Phosphatidylglycerophosphate (ditetradec-7-enoyl, n-C14:1) in the cytosol. Phosphatidylglycerol synthase (n-C14:1), no gene assigned.
- H+ + Cis-hexadec-9-enoyl-[acyl-carrier protein] (n-C16:1) + Phosphate → Acyl carrier protein + Hexadecanoyl-phosphate (n-C16:1) in the cytosol. Acyl-(acyl carrier protein):phosphate acyltransferase (C16:1), encoded by k141_37_210 or (k141_14_21 and k141_37_210).
- Glycerol 3-phosphate + Hexadecanoyl-phosphate (n-C16:1) → 1-hexadec-9-enoyl-sn-glycerol 3-phosphate + H+ + Phosphate in the cytosol. Acyl-phosphate:glycerol-3-phosphate acyltransferase (C16:1), encoded by k141_65_73.
- 1-hexadec-9-enoyl-sn-glycerol 3-phosphate + Cis-hexadec-9-enoyl-[acyl-carrier protein] (n-C16:1) → Acyl carrier protein + 1,2-dihexadec-9-enoyl-sn-glycerol 3-phosphate in the cytosol. 1-hexadec-7-enoyl-sn-glycerol 3-phosphate O-acyltransferase (n-C16:1) (EC 2.3.1.51), encoded by k141_49_177.
- CTP + H+ + 1,2-dihexadec-9-enoyl-sn-glycerol 3-phosphate → CDP-1,2-dihexadec-9-enoylglycerol + Diphosphate in the cytosol. CDP-diacylglycerol synthetase (n-C16:1) (EC 2.7.7.41), encoded by k141_16_79.
- CDP-1,2-dihexadec-9-enoylglycerol + Glycerol 3-phosphate → CMP + H+ + Phosphatidylglycerophosphate (dihexadec-9-enoyl, n-C16:1) in the cytosol. Phosphatidylglycerol synthase (n-C16:1) (EC 2.7.8.5), no gene assigned.
- 1,2-Diacyl-sn-glycerol (ditetradecanoyl, n-C14:0) + ATP → ADP + H+ + 1,2-ditetradecanoyl-sn-glycerol 3-phosphate in the cytosol. Diacylglycerol kinase (n-C14:0), no gene assigned.
- CTP + H+ + 1,2-ditetradecanoyl-sn-glycerol 3-phosphate → CDP-1,2-ditetradecanoylglycerol + Diphosphate in the cytosol. CDP-diacylglycerol synthetase (n-C14:0) (EC 2.7.7.41), encoded by k141_16_79.
- CDP-1,2-ditetradecanoylglycerol + Glycerol 3-phosphate → CMP + H+ + Phosphatidylglycerophosphate (ditetradecanoyl, n-C14:0) in the cytosol. Phosphatidylglycerol synthase (n-C14:0), no gene assigned.
- 1,2-Diacyl-sn-glycerol (dihexadecanoyl, n-C16:0) + ATP → ADP + H+ + 1,2-dihexadecanoyl-sn-glycerol 3-phosphate in the cytosol. Diacylglycerol kinase (n-C16:0) (EC 2.7.1.107), encoded by k141_65_58.
- CTP + H+ + 1,2-dihexadecanoyl-sn-glycerol 3-phosphate → CDP-1,2-dihexadecanoylglycerol + Diphosphate in the cytosol. CDP-diacylglycerol synthetase (n-C16:0) (EC 2.7.7.41), encoded by k141_16_79.
- CDP-1,2-dihexadecanoylglycerol + Glycerol 3-phosphate → CMP + H+ + Phosphatidylglycerophosphate (dihexadecanoyl, n-C16:0) in the cytosol. Phosphatidylglycerol synthase (n-C16:0) (EC 2.7.8.5), no gene assigned.
- 1,2-Diacyl-sn-glycerol (dioctadecanoyl, n-C18:0) + ATP → ADP + H+ + 1,2-dioctadecanoyl-sn-glycerol 3-phosphate in the cytosol. Diacylglycerol kinase (n-C18:0), no gene assigned.
- CTP + H+ + 1,2-dioctadecanoyl-sn-glycerol 3-phosphate → CDP-1,2-dioctadecanoylglycerol + Diphosphate in the cytosol. CDP-diacylglycerol synthetase (n-C18:0) (EC 2.7.7.41), encoded by k141_16_79.
- CDP-1,2-dioctadecanoylglycerol + Glycerol 3-phosphate → CMP + H+ + Phosphatidylglycerophosphate (dioctadecanoyl, n-C18:0) in the cytosol. Phosphatidylglycerol synthase (n-C18:0) (EC 2.7.8.5), no gene assigned.
- 1,2-Diacyl-sn-glycerol (dioctadec-11-enoyl, n-C18:1) + ATP → ADP + H+ + 1,2-dioctadec-11-enoyl-sn-glycerol 3-phosphate in the cytosol. Diacylglycerol kinase (n-C18:1), no gene assigned.
- CTP + H+ + 1,2-dioctadec-11-enoyl-sn-glycerol 3-phosphate → CDP-1,2-dioctadec-11-enoylglycerol + Diphosphate in the cytosol. CDP-diacylglycerol synthetase (n-C18:1) (EC 2.7.7.41), encoded by k141_16_79.
- CDP-1,2-dioctadec-11-enoylglycerol + Glycerol 3-phosphate → CMP + H+ + Phosphatidylglycerophosphate (dioctadec-11-enoyl, n-C18:1) in the cytosol. Phosphatidylglycerol synthase (n-C18:1) (EC 2.7.8.5), no gene assigned.
- 2-tetradec-7-enoyl-sn-glycerol 3-phosphate + H2O → Glycerol 3-phosphate + 2 H+ + Tetradecenoate (n-C14:1) in the cytosol. Lysophospholipase L2 (2-acylglycerophosphotidate, n-C14:1) (EC 3.1.1.5), no gene assigned.
- Dodecanoyl-ACP (n-C12:0ACP) + Glycerol 3-phosphate → 1-dodecanoyl-sn-glycerol 3-phosphate + Acyl carrier protein in the cytosol. Glycerol-3-phosphate acyltransferase (C12:0) (EC 2.3.1.15), encoded by k141_14_21 or k141_37_210.
- Glycerol 3-phosphate + Cis-tetradec-7-enoyl-[acyl-carrier protein] (n-C14:1) → 1-tetradec-7-enoyl-sn-glycerol 3-phosphate + Acyl carrier protein in the cytosol. Glycerol-3-phosphate acyltransferase (C14:1) (EC 2.3.1.15), encoded by k141_14_21.
- Glycerol 3-phosphate + Cis-hexadec-9-enoyl-[acyl-carrier protein] (n-C16:1) → 1-hexadec-9-enoyl-sn-glycerol 3-phosphate + Acyl carrier protein in the cytosol. Glycerol-3-phosphate acyltransferase (C16:1) (EC 2.3.1.15), encoded by k141_14_21 or k141_37_210 or k141_65_73.
- Dihydroxyacetone phosphate + H+ + NADH ⇌ Glycerol 3-phosphate + NAD+ in the cytosol. Glycerol 3 phosphate dehydrogenase  NAD (EC 1.1.1.8, 1.1.1.94), encoded by k141_5_220.
- Glycerol 3-phosphate + Menaquinone 7 → Dihydroxyacetone phosphate + Menaquinol 7 in the cytosol. Glycerol 3 phosphate dehydrogenase  menaquinone 7, encoded by k141_16_10.
- 2-Acyl-sn-glycero-3-phosphoethanolamine (n-C14:1) + ATP + Tetradecenoate (n-C14:1) → AMP + Phosphatidylethanolamine (ditetradec-7-enoyl, n-C14:1) + Diphosphate in the cytosol. 2-acyl-glycerophospho-ethanolamine acyltransferase (n-C14:1), encoded by k141_21_32.
- 2-Acyl-sn-glycero-3-phosphoglycerol (n-C14:1) + ATP + Tetradecenoate (n-C14:1) → AMP + Phosphatidylglycerol (ditetradec-7-enoyl, n-C14:1) + Diphosphate in the cytosol. 2-acyl-glycerophospho-glycerol acyltransferase (n-C14:1), encoded by k141_21_32.
- 2-hexadec-9-enoyl-sn-glycerol 3-phosphate + H2O → Glycerol 3-phosphate + 2 H+ + Hexadecenoate (n-C16:1) in the cytosol. Lysophospholipase L2 (2-acylglycerophosphotidate, n-C16:1), no gene assigned.
- 2-Acyl-sn-glycero-3-phosphoethanolamine (n-C16:1) + ATP + Hexadecenoate (n-C16:1) → AMP + Phosphatidylethanolamine (dihexadec-9enoyl, n-C16:1) + Diphosphate in the cytosol. 2-acyl-glycerophospho-ethanolamine acyltransferase (n-C16:1), encoded by k141_21_32.
- 2-Acyl-sn-glycero-3-phosphoglycerol (n-C16:1) + ATP + Hexadecenoate (n-C16:1) → AMP + Phosphatidylglycerol (dihexadec-9-enoyl, n-C16:1) + Diphosphate in the cytosol. 2-acyl-glycerophospho-glycerol acyltransferase (n-C16:1), encoded by k141_21_32.
- H2O + Phosphatidylglycerophosphate (didodecanoyl, n-C12:0) → Phosphatidylglycerol (didodecanoyl, n-C12:0) + Phosphate in the periplasm. Phosphatidylglycerol phosphate phosphatase (periplasm, n-C14:0) (EC 3.1.3.27), no gene assigned.
- 2 Phosphatidylglycerol (didodecanoyl, n-C12:0) ⇌ Cardiolipin (tetradodecanoyl, n-C12:0) + Glycerol in the periplasm. Cardiolipin synthase (periplasmic, n-C12:0), encoded by k141_53_115 or k141_8_316.
- Cardiolipin (tetradodecanoyl, n-C12:0) + H2O → H+ + 1,2-didodecanoyl-sn-glycerol 3-phosphate + Phosphatidylglycerol (didodecanoyl, n-C12:0) in the periplasm. Cardiolipin hydrolase (periplasm, n-C12:0), no gene assigned.
- H2O + 1,2-didodecanoyl-sn-glycerol 3-phosphate → 1-dodecanoyl-sn-glycerol 3-phosphate + Dodecanoate (n-C12:0) + H+ in the periplasm. Phospholipase A2 (phosphatidate, n-C12:0) (periplasm) (EC 3.1.1.4), no gene assigned.
- 1-dodecanoyl-sn-glycerol 3-phosphate + H2O → Dodecanoate (n-C12:0) + Glycerol 3-phosphate + H+ in the periplasm. Lysophospholipase L1 (2-acylglycerophosphotidate, n-C12:0) (periplasm) (EC 3.1.1.5), no gene assigned.
- H2O + Phosphatidylglycerol (didodecanoyl, n-C12:0) → 2-Acyl-sn-glycero-3-phosphoglycerol (n-C12:0) + Dodecanoate (n-C12:0) + H+ in the periplasm. Phospholipase A1 (phosphatidylglycerol, n-C12:0) (periplasm), no gene assigned.
- 2 Phosphatidylglycerol (ditetradecanoyl, n-C14:0) ⇌ Cardiolipin (tetratetradecanoyl, n-C14:0) + Glycerol in the periplasm. Cardiolipin synthase (periplasmic, n-C14:0), encoded by k141_53_115 or k141_8_316.
- Cardiolipin (tetratetradecanoyl, n-C14:0) + H2O → H+ + 1,2-ditetradecanoyl-sn-glycerol 3-phosphate + Phosphatidylglycerol (ditetradecanoyl, n-C14:0) in the periplasm. Cardiolipin hydrolase (periplasm, n-C14:0), no gene assigned.
- H2O + 1,2-ditetradecanoyl-sn-glycerol 3-phosphate → 1,2-Diacyl-sn-glycerol (ditetradecanoyl, n-C14:0) + Phosphate in the periplasm. Phosphatidate phosphatase (periplasmic, n-C14:0), no gene assigned.
- H2O + Phosphatidylglycerol (ditetradecanoyl, n-C14:0) → 2-Acyl-sn-glycero-3-phosphoglycerol (n-C14:0) + H+ + Tetradecanoate (n-C14:0) in the periplasm. Phospholipase A1 (phosphatidylglycerol, n-C14:0) (periplasm), no gene assigned.
- 2 Phosphatidylglycerol (ditetradec-7-enoyl, n-C14:1) ⇌ Cardiolipin (tetratetradec-7-enoyl, n-C14:1) + Glycerol in the periplasm. Cardiolipin synthase (periplasmic, n-C14:1), encoded by k141_53_115 or k141_8_316.
- Cardiolipin (tetratetradec-7-enoyl, n-C14:1) + H2O → H+ + 1,2-ditetradec-7-enoyl-sn-glycerol 3-phosphate + Phosphatidylglycerol (ditetradec-7-enoyl, n-C14:1) in the periplasm. Cardiolipin hydrolase (periplasm, n-C14:1), no gene assigned.
- H2O + 1,2-ditetradec-7-enoyl-sn-glycerol 3-phosphate → 2-tetradec-7-enoyl-sn-glycerol 3-phosphate + Tetradecenoate (n-C14:1) in the periplasm. Phospholipase A1 (phosphatidate, n-C14:1) (periplasm) (EC 3.1.1.32), no gene assigned.
- H2O + Phosphatidylglycerol (ditetradec-7-enoyl, n-C14:1) → 2-Acyl-sn-glycero-3-phosphoglycerol (n-C14:1) + H+ + Tetradecenoate (n-C14:1) in the periplasm. Phospholipase A1 (phosphatidylglycerol, n-C14:1) (periplasm), no gene assigned.
- 2 Phosphatidylglycerol (dihexadecanoyl, n-C16:0) ⇌ Cardiolipin (tetrahexadecanoyl, n-C16:0) + Glycerol in the periplasm. Cardiolipin synthase (periplasmic, n-C16:0), encoded by k141_53_115 or k141_8_316.
- Cardiolipin (tetrahexadecanoyl, n-C16:0) + H2O → H+ + 1,2-dihexadecanoyl-sn-glycerol 3-phosphate + Phosphatidylglycerol (dihexadecanoyl, n-C16:0) in the periplasm. Cardiolipin hydrolase (periplasm, n-C16:0), no gene assigned.
- H2O + 1,2-dihexadecanoyl-sn-glycerol 3-phosphate → 1,2-Diacyl-sn-glycerol (dihexadecanoyl, n-C16:0) + Phosphate in the periplasm. Phosphatidate phosphatase (periplasmic, n-C16:0) (EC 3.1.3.4), no gene assigned.
- H2O + Phosphatidylglycerol (dihexadecanoyl, n-C16:0) → 2-Acyl-sn-glycero-3-phosphoglycerol (n-C16:0) + H+ + Hexadecanoate (n-C16:0) in the periplasm. Phospholipase A1 (phosphatidylglycerol, n-C16:0) (periplasm), no gene assigned.
- 2 Phosphatidylglycerol (dihexadec-9-enoyl, n-C16:1) ⇌ Cardiolipin (tetrahexadec-9-enoyl, n-C16:1) + Glycerol in the periplasm. Cardiolipin synthase (periplasmic, n-C16:1), encoded by k141_53_115 or k141_8_316.
- Cardiolipin (tetrahexadec-9-enoyl, n-C16:1) + H2O → H+ + 1,2-dihexadec-9-enoyl-sn-glycerol 3-phosphate + Phosphatidylglycerol (dihexadec-9-enoyl, n-C16:1) in the periplasm. Cardiolipin hydrolase (periplasm, n-C16:1), no gene assigned.
- H2O + 1,2-dihexadec-9-enoyl-sn-glycerol 3-phosphate → 2-hexadec-9-enoyl-sn-glycerol 3-phosphate + Hexadecenoate (n-C16:1) in the periplasm. Phospholipase A1 (phosphatidate, n-C16:1) (periplasm), no gene assigned.
- H2O + Phosphatidylglycerol (dihexadec-9-enoyl, n-C16:1) → 2-Acyl-sn-glycero-3-phosphoglycerol (n-C16:1) + H+ + Hexadecenoate (n-C16:1) in the periplasm. Phospholipase A1 (phosphatidylglycerol, n-C16:1) (periplasm), no gene assigned.
- 2 Phosphatidylglycerol (dioctadecanoyl, n-C18:0) ⇌ Cardiolipin (tetraoctadecanoyl, n-C18:0) + Glycerol in the periplasm. Cardiolipin synthase (periplasmic, n-C18:0), encoded by k141_53_115 or k141_8_316.
- Cardiolipin (tetraoctadecanoyl, n-C18:0) + H2O → H+ + 1,2-dioctadecanoyl-sn-glycerol 3-phosphate + Phosphatidylglycerol (dioctadecanoyl, n-C18:0) in the periplasm. Cardiolipin hydrolase (periplasm, n-C18:0), no gene assigned.
- H2O + 1,2-dioctadecanoyl-sn-glycerol 3-phosphate → 1,2-Diacyl-sn-glycerol (dioctadecanoyl, n-C18:0) + Phosphate in the periplasm. Phosphatidate phosphatase (periplasmic, n-C18:0), no gene assigned.
- H2O + Phosphatidylglycerol (dioctadecanoyl, n-C18:0) → 2-Acyl-sn-glycero-3-phosphoglycerol (n-C18:0) + H+ + Octadecanoate (n-C18:0) in the periplasm. Phospholipase A1 (phosphatidylglycerol, n-C18:0) (periplasm), no gene assigned.
- 2 Phosphatidylglycerol (dioctadec-11-enoyl, n-C18:1) ⇌ Cardiolipin (tetraoctadec-11-enoyl, n-C18:1) + Glycerol in the periplasm. Cardiolipin synthase (periplasmic, n-C18:1), encoded by k141_53_115 or k141_8_316.
- Cardiolipin (tetraoctadec-11-enoyl, n-C18:1) + H2O → H+ + 1,2-dioctadec-11-enoyl-sn-glycerol 3-phosphate + Phosphatidylglycerol (dioctadec-11-enoyl, n-C18:1) in the periplasm. Cardiolipin hydrolase (periplasm, n-C18:1), no gene assigned.
- H2O + 1,2-dioctadec-11-enoyl-sn-glycerol 3-phosphate → 1,2-Diacyl-sn-glycerol (dioctadec-11-enoyl, n-C18:1) + Phosphate in the periplasm. Phosphatidate phosphatase (periplasmic, n-C18:1), no gene assigned.
- H2O + Phosphatidylglycerol (dioctadec-11-enoyl, n-C18:1) → 2-Acyl-sn-glycero-3-phosphoglycerol (n-C18:1) + H+ + Octadecenoate (n-C18:1) in the periplasm. Phospholipase A1 (phosphatidylglycerol, n-C18:1) (periplasm), no gene assigned.
- H2O + Phosphatidylglycerophosphate (ditetradecanoyl, n-C14:0) → Phosphatidylglycerol (ditetradecanoyl, n-C14:0) + Phosphate in the periplasm. Phosphatidylglycerol phosphate phosphatase (periplasm, n-C14:0), no gene assigned.
- H2O + Phosphatidylglycerophosphate (ditetradec-7-enoyl, n-C14:1) → Phosphatidylglycerol (ditetradec-7-enoyl, n-C14:1) + Phosphate in the periplasm. Phosphatidylglycerol phosphate phosphatase (periplasm, n-C14:1), no gene assigned.
- H2O + Phosphatidylglycerophosphate (dihexadecanoyl, n-C16:0) → Phosphatidylglycerol (dihexadecanoyl, n-C16:0) + Phosphate in the periplasm. Phosphatidylglycerol phosphate phosphatase (periplasm, n-C16:0) (EC 3.1.3.27), no gene assigned.
- H2O + Phosphatidylglycerophosphate (dihexadec-9-enoyl, n-C16:1) → Phosphatidylglycerol (dihexadec-9-enoyl, n-C16:1) + Phosphate in the periplasm. Phosphatidylglycerol phosphate phosphatase (periplasm, n-C16:1) (EC 3.1.3.27), no gene assigned.
- H2O + Phosphatidylglycerophosphate (dioctadecanoyl, n-C18:0) → Phosphatidylglycerol (dioctadecanoyl, n-C18:0) + Phosphate in the periplasm. Phosphatidylglycerol phosphate phosphatase (periplasm, n-C18:0) (EC 3.1.3.27), no gene assigned.
- H2O + Phosphatidylglycerophosphate (dioctadec-11-enoyl, n-C18:1) → Phosphatidylglycerol (dioctadec-11-enoyl, n-C18:1) + Phosphate in the periplasm. Phosphatidylglycerol phosphate phosphatase (periplasm, n-C18:1) (EC 3.1.3.27), no gene assigned.
- H2O + Phosphatidylethanolamine (didodecanoyl, n-C12:0) → 2-Acyl-sn-glycero-3-phosphoethanolamine (n-C12:0) + Dodecanoate (n-C12:0) + H+ in the periplasm. Phospholipase A1 (phosphatidylethanolamine, n-C12:0) (periplasm), no gene assigned.
- H2O + Phosphatidylethanolamine (ditetradecanoyl, n-C14:0) → 2-Acyl-sn-glycero-3-phosphoethanolamine (n-C14:0) + H+ + Tetradecanoate (n-C14:0) in the periplasm. Phospholipase A1 (phosphatidylethanolamine, n-C14:0) (periplasm), no gene assigned.
- H2O + Phosphatidylethanolamine (ditetradec-7-enoyl, n-C14:1) → 2-Acyl-sn-glycero-3-phosphoethanolamine (n-C14:1) + H+ + Tetradecenoate (n-C14:1) in the periplasm. Phospholipase A1 (phosphatidylethanolamine, n-C14:1) (periplasm), no gene assigned.
- H2O + Phosphatidylethanolamine (dihexadecanoyl, n-C16:0) → 2-Acyl-sn-glycero-3-phosphoethanolamine (n-C16:0) + H+ + Hexadecanoate (n-C16:0) in the periplasm. Phospholipase A1 (phosphatidylethanolamine, n-C16:0) (periplasm) (EC 3.1.1.32), no gene assigned.
- H2O + Phosphatidylethanolamine (dihexadec-9enoyl, n-C16:1) → 2-Acyl-sn-glycero-3-phosphoethanolamine (n-C16:1) + H+ + Hexadecenoate (n-C16:1) in the periplasm. Phospholipase A1 (phosphatidylethanolamine, n-C16:1) (periplasm), no gene assigned.
- H2O + Phosphatidylethanolamine (dioctadecanoyl, n-C18:0) → 2-Acyl-sn-glycero-3-phosphoethanolamine (n-C18:0) + H+ + Octadecanoate (n-C18:0) in the periplasm. Phospholipase A1 (phosphatidylethanolamine, n-C18:0) (periplasm) (EC 3.1.1.32), no gene assigned.
- H2O + Phosphatidylethanolamine (dioctadec-11-enoyl, n-C18:1) → 2-Acyl-sn-glycero-3-phosphoethanolamine (n-C18:1) + H+ + Octadecenoate (n-C18:1) in the periplasm. Phospholipase A1 (phosphatidylethanolamine, n-C18:1) (periplasm), no gene assigned.